Pathway: Nucleotide metabolism - Aquicella siphonis
KEGG pathway asip01232
Organism: Aquicella siphonis (Prokaryotes > Bacteria > other Gammaproteobacteria > Aquicella)
Genes are placed on KEGG's reference pathway by orthology. The organism may not use every step.
Class: Pathway map

## Deoxyribonucleotide biosynthesis, ADP/GDP/CDP/UDP => dATP/dGTP/dCTP/dUTP (module M00053, complete in this genome)
1. ADP => dADP. dADP + Thioredoxin disulfide + H2O <=> Thioredoxin + ADP (R02017, EC 1.17.4.1). Catalysed by ribonucleoside-diphosphate reductase alpha chain: nrdA (AQUSIP_12270), nrdZ (AQUSIP_20500); ribonucleoside-diphosphate reductase beta chain: nrdB (AQUSIP_12280).
2. dADP <=> dATP. ATP + dADP <=> ADP + dATP (R01137, EC 2.7.4.6). Catalysed by nucleoside-diphosphate kinase: ndk (AQUSIP_16190).
3. New starting compound: GDP => dGDP. dGDP + Thioredoxin disulfide + H2O <=> GDP + Thioredoxin (R02019, EC 1.17.4.1). Catalysed by ribonucleoside-diphosphate reductase alpha chain: nrdA, nrdZ; ribonucleoside-diphosphate reductase beta chain: nrdB.
4. dGDP <=> dGTP. ATP + dGDP <=> ADP + dGTP (R01857, EC 2.7.4.6). Catalysed by nucleoside-diphosphate kinase: ndk.
5. New starting compound: CDP => dCDP. dCDP + Thioredoxin disulfide + H2O <=> Thioredoxin + CDP (R02024, EC 1.17.4.1). Catalysed by ribonucleoside-diphosphate reductase alpha chain: nrdA, nrdZ; ribonucleoside-diphosphate reductase beta chain: nrdB.
6. dCDP <=> dCTP. ATP + dCDP <=> ADP + dCTP (R02326, EC 2.7.4.6). Catalysed by nucleoside-diphosphate kinase: ndk.
7. New starting compound: UDP <=> dUDP. dUDP + Thioredoxin disulfide + H2O <=> Thioredoxin + UDP (R02018, EC 1.17.4.1). Catalysed by ribonucleoside-diphosphate reductase alpha chain: nrdA, nrdZ; ribonucleoside-diphosphate reductase beta chain: nrdB.
8. dUDP <=> dUTP. ATP + dUDP <=> ADP + dUTP (R02331, EC 2.7.4.6). Catalysed by nucleoside-diphosphate kinase: ndk.

## Pyrimidine deoxyribonucleotide biosynthesis, UDP => dTTP (module M00938, complete in this genome)
1. UDP <=> dUDP. Reaction R02018 (nrdA, nrdZ, nrdB), as in step 7 of module M00053.
2. dUDP <=> dUTP. Reaction R02331 (ndk), as in step 8 of module M00053.
3. dUTP => dUMP. dUTP + H2O <=> dUMP + Diphosphate (R02100, EC 3.6.1.23). Catalysed by dUTP diphosphatase: dut (AQUSIP_01750).
4. dUMP => dTMP. dUMP + 5,10-Methylenetetrahydrofolate <=> Dihydrofolate + dTMP (R02101, EC 2.1.1.45). Catalysed by thymidylate synthase: thyA (AQUSIP_20330).
5. dTMP => dTDP. ATP + dTMP <=> ADP + dTDP (R02094, EC 2.7.4.9). Catalysed by dTMP kinase: tmk (AQUSIP_12150).
6. dTDP <=> dTTP. ATP + dTDP <=> ADP + dTTP (R02093, EC 2.7.4.6). Catalysed by nucleoside-diphosphate kinase: ndk.

## Guanine ribonucleotide biosynthesis, IMP => GDP,GTP (module M00050, complete in this genome)
1. IMP => Xanthosine 5'-phosphate. IMP + NAD+ + H2O <=> Xanthosine 5'-phosphate + NADH + H+ (R01130, EC 1.1.1.205). Catalysed by IMP dehydrogenase: guaB_1 (AQUSIP_16060).
2. Xanthosine 5'-phosphate => GMP. ATP + Xanthosine 5'-phosphate + Ammonia <=> AMP + Diphosphate + GMP (R01230, EC 6.3.5.2). Catalysed by GMP synthase (glutamine-hydrolysing): guaA_1 (AQUSIP_16050), guaA_2 (AQUSIP_23170). Alternatively: ATP + Xanthosine 5'-phosphate + L-Glutamine + H2O <=> AMP + Diphosphate + GMP + L-Glutamate (R01231, EC 6.3.5.2). Catalysed by GMP synthase (glutamine-hydrolysing): guaA_1, guaA_2.
3. GMP <=> GDP. ATP + GMP <=> ADP + GDP (R00332, EC 2.7.4.8). Catalysed by guanylate kinase: gmk (AQUSIP_03150).
4. GDP <=> GTP. ATP + GDP <=> ADP + GTP (R00330, EC 2.7.4.6). Catalysed by nucleoside-diphosphate kinase: ndk.

## Pyrimidine ribonucleotide biosynthesis, UMP => UDP/UTP,CDP/CTP (module M00052, complete in this genome)
1. UMP <=> UDP. ATP + UMP <=> ADP + UDP (R00158, EC 2.7.4.22). Catalysed by uridylate kinase: pyrH (AQUSIP_06100).
2. UDP <=> UTP. ATP + UDP <=> ADP + UTP (R00156, EC 2.7.4.6). Catalysed by nucleoside-diphosphate kinase: ndk.
3. UTP => CTP. ATP + UTP + Ammonia <=> ADP + Orthophosphate + CTP (R00571, EC 6.3.4.2). Catalysed by CTP synthase: pyrG (AQUSIP_10850). Alternatively: ATP + UTP + L-Glutamine + H2O <=> ADP + Orthophosphate + CTP + L-Glutamate (R00573, EC 6.3.4.2). Catalysed by CTP synthase: pyrG.
4. CTP <=> CDP. ATP + CDP <=> ADP + CTP (R00570, EC 2.7.4.6). Catalysed by nucleoside-diphosphate kinase: ndk.

## Adenine ribonucleotide degradation, AMP => Urate (module M00958, partly present)
1. AMP => IMP. Reaction R00181. No gene is listed for this step.
2. IMP => Inosine. IMP + H2O <=> Inosine + Orthophosphate (R01126, EC 3.1.3.5). Catalysed by 5'/3'-nucleotidase: surE (AQUSIP_14960).
3. From the substrate of step 1: AMP => Adenosine. AMP + H2O <=> Adenosine + Orthophosphate (R00183, EC 3.1.3.5). Catalysed by 5'/3'-nucleotidase: surE.
4. Adenosine => Inosine. Adenosine + H2O <=> Inosine + Ammonia (R01560, EC 3.5.4.4). Catalysed by adenosine deaminase: add (AQUSIP_23560); purine-nucleoside/S-methyl-5'-thioadenosine phosphorylase / adenosine deaminase: yfiH (AQUSIP_14120).
5. Inosine <=> Hypoxanthine. Inosine + Orthophosphate <=> Hypoxanthine + alpha-D-Ribose 1-phosphate (R01863, EC 2.4.2.1). Catalysed by purine-nucleoside phosphorylase: xapA (AQUSIP_21430); purine-nucleoside/S-methyl-5'-thioadenosine phosphorylase / adenosine deaminase: yfiH.
6. Hypoxanthine => Xanthine. Reaction R01768 or R01769. No gene is listed for this step.
7. Xanthine => Urate. Reaction R02103 or R02107. No gene is listed for this step.

## Adenine ribonucleotide biosynthesis, IMP => ADP,ATP (module M00049, partly present)
1. IMP => N6-(1,2-Dicarboxyethyl)-AMP. Reaction R01135. No gene is listed for this step.
2. N6-(1,2-Dicarboxyethyl)-AMP => AMP. N6-(1,2-Dicarboxyethyl)-AMP <=> Fumarate + AMP (R01083, EC 4.3.2.2). Catalysed by adenylosuccinate lyase: purB (AQUSIP_14660).
3. AMP <=> ADP. ATP + AMP <=> 2 ADP (R00127, EC 2.7.4.3). Catalysed by adenylate kinase: adk (AQUSIP_11500).
4. ADP <=> ATP. ATP + NDP <=> ADP + Nucleoside triphosphate (R00331, EC 2.7.4.6). Catalysed by nucleoside-diphosphate kinase: ndk.

## Guanine ribonucleotide degradation, GMP => Urate (module M00959, partly present)
1. GMP => Guanosine. GMP + H2O <=> Guanosine + Orthophosphate (R01227, EC 3.1.3.5). Catalysed by 5'/3'-nucleotidase: surE.
2. Guanosine <=> Guanine. Guanosine + Orthophosphate <=> Guanine + alpha-D-Ribose 1-phosphate (R02147, EC 2.4.2.1). Catalysed by purine-nucleoside phosphorylase: xapA; purine-nucleoside/S-methyl-5'-thioadenosine phosphorylase / adenosine deaminase: yfiH.
3. Guanine => Xanthine. Reaction R01676. No gene is listed for this step.
4. Xanthine => Urate. Reaction R02103 or R02107. No gene is listed for this step.

## Further reactions
- Hypoxanthine => IMP. IMP + Diphosphate <=> Hypoxanthine + 5-Phospho-alpha-D-ribose 1-diphosphate (R01132, EC 2.4.2.8). Catalysed by hypoxanthine phosphoribosyltransferase: hpt (AQUSIP_11890).
- GMP => IMP. IMP + Ammonia + NADP+ <=> GMP + NADPH + H+ (R01134, EC 1.7.1.7). Catalysed by GMP reductase: guaC (AQUSIP_00980).
- dGMP => Deoxyguanosine. dGMP + H2O <=> Deoxyguanosine + Orthophosphate (R01968, EC 3.1.3.5). Catalysed by 5'/3'-nucleotidase: surE.
- Deoxyguanosine <=> Guanine. Deoxyguanosine + Orthophosphate <=> Guanine + 2-Deoxy-D-ribose 1-phosphate (R01969, EC 2.4.2.1). Catalysed by purine-nucleoside phosphorylase: xapA.
- Guanine => GMP. GMP + Diphosphate <=> Guanine + 5-Phospho-alpha-D-ribose 1-diphosphate (R01229, EC 2.4.2.8). Catalysed by hypoxanthine phosphoribosyltransferase: hpt.
- dGMP <=> dGDP. ATP + dGMP <=> ADP + dGDP (R02090, EC 2.7.4.8). Catalysed by guanylate kinase: gmk.
- UMP => Uridine. UMP + H2O <=> Uridine + Orthophosphate (R00963, EC 3.1.3.5). Catalysed by 5'/3'-nucleotidase: surE.
- Uridine => UMP. ATP + Uridine <=> ADP + UMP (R00964, EC 2.7.1.48). Catalysed by uridine kinase: udk_1 (AQUSIP_06540), udk_2 (AQUSIP_11990).
- Uridine => UMP. GTP + Uridine <=> GDP + UMP (R00968, EC 2.7.1.48). Catalysed by uridine kinase: udk_1, udk_2.
- Uridine <=> Uracil. Uridine + Orthophosphate <=> Uracil + alpha-D-Ribose 1-phosphate (R01876, EC 2.4.2.3). Catalysed by uridine phosphorylase: udp (AQUSIP_24730).
- CMP => Cytidine. CMP + H2O <=> Cytidine + Orthophosphate (R00511, EC 3.1.3.5). Catalysed by 5'/3'-nucleotidase: surE.
- Cytidine => CMP. ATP + Cytidine <=> ADP + CMP (R00513, EC 2.7.1.48). Catalysed by uridine kinase: udk_1, udk_2.
- CMP <=> CDP. ATP + CMP <=> ADP + CDP (R00512, EC 2.7.4.25). Catalysed by CMP/dCMP kinase: cmk (AQUSIP_13650).
- Cytidine => CMP. GTP + Cytidine <=> GDP + CMP (R00517, EC 2.7.1.48). Catalysed by uridine kinase: udk_1, udk_2.
- dUMP => dUDP. ATP + dUMP <=> ADP + dUDP (R02098, EC 2.7.4.9). Catalysed by dTMP kinase: tmk.
- dUMP => Deoxyuridine. dUMP + H2O <=> Deoxyuridine + Orthophosphate (R02102, EC 3.1.3.5). Catalysed by 5'/3'-nucleotidase: surE.
- Deoxyuridine => dUMP. ATP + Deoxyuridine <=> ADP + dUMP (R02099, EC 2.7.1.21). Catalysed by thymidine kinase: tdk (AQUSIP_25550).
- dCMP => Deoxycytidine. dCMP + H2O <=> Deoxycytidine + Orthophosphate (R01664, EC 3.1.3.5). Catalysed by 5'/3'-nucleotidase: surE.
- dCMP <=> dCDP. ATP + dCMP <=> ADP + dCDP (R01665, EC 2.7.4.25). Catalysed by CMP/dCMP kinase: cmk.
- dCTP => dUTP. dCTP + H2O <=> dUTP + Ammonia (R02325, EC 3.5.4.13). Catalysed by dCTP deaminase: dcd (AQUSIP_15040).
- dTMP => Thymidine. dTMP + H2O <=> Thymidine + Orthophosphate (R01569, EC 3.1.3.5). Catalysed by 5'/3'-nucleotidase: surE.
- Thymidine => dTMP. ATP + Thymidine <=> ADP + dTMP (R01567, EC 2.7.1.21). Catalysed by thymidine kinase: tdk.
- Thymidine <=> Thymine. Thymidine + Orthophosphate <=> Thymine + 2-Deoxy-D-ribose 1-phosphate (R01570, EC 2.4.2.4). Catalysed by thymidine phosphorylase: deoA (AQUSIP_25090).
- Adenosine <=> Adenine. Adenosine + Orthophosphate <=> Adenine + alpha-D-Ribose 1-phosphate (R01561, EC 2.4.2.1). Catalysed by purine-nucleoside phosphorylase: xapA; purine-nucleoside/S-methyl-5'-thioadenosine phosphorylase / adenosine deaminase: yfiH.
- Xanthine => Xanthosine 5'-phosphate. Xanthosine 5'-phosphate + Diphosphate <=> Xanthine + 5-Phospho-alpha-D-ribose 1-diphosphate (R02142, EC 2.4.2.8). Catalysed by hypoxanthine phosphoribosyltransferase: hpt.
- Xanthosine 5'-phosphate => Xanthosine. Xanthosine 5'-phosphate + H2O <=> Xanthosine + Orthophosphate (R02719, EC 3.1.3.5). Catalysed by 5'/3'-nucleotidase: surE.
- Xanthosine <=> Xanthine. Xanthosine + Orthophosphate <=> Xanthine + alpha-D-Ribose 1-phosphate (R02297, EC 2.4.2.1). Catalysed by purine-nucleoside phosphorylase: xapA.
- XTP => Xanthosine 5'-phosphate. XTP + H2O <=> Xanthosine 5'-phosphate + Diphosphate (R02720, EC 3.6.1.66). Catalysed by XTP/dITP diphosphohydrolase: rdgB (AQUSIP_00250).
- dIDP <=> dITP. ATP + dIDP <=> ADP + dITP (R03530, EC 2.7.4.6). Catalysed by nucleoside-diphosphate kinase: ndk.
- dITP => 2'-Deoxyinosine 5'-phosphate. dITP + H2O <=> 2'-Deoxyinosine 5'-phosphate + Diphosphate (R03531, EC 3.6.1.66). Catalysed by XTP/dITP diphosphohydrolase: rdgB.
- 2'-Deoxyinosine 5'-phosphate => Deoxyinosine. 2'-Deoxyinosine 5'-phosphate + H2O <=> Deoxyinosine + Orthophosphate (R12958, EC 3.1.3.5). Catalysed by 5'/3'-nucleotidase: surE.
- Deoxyinosine <=> Hypoxanthine. Deoxyinosine + Orthophosphate <=> Hypoxanthine + 2-Deoxy-D-ribose 1-phosphate (R02748, EC 2.4.2.1). Catalysed by purine-nucleoside phosphorylase: xapA.
- IDP <=> ITP. ATP + IDP <=> ADP + ITP (R00722, EC 2.7.4.6). Catalysed by nucleoside-diphosphate kinase: ndk.
- dAMP <=> dADP. ATP + dAMP <=> ADP + dADP (R01547, EC 2.7.4.3). Catalysed by adenylate kinase: adk.
- dAMP => Deoxyadenosine. dAMP + H2O <=> Deoxyadenosine + Orthophosphate (R02088, EC 3.1.3.5). Catalysed by 5'/3'-nucleotidase: surE.
- Deoxyadenosine => Deoxyinosine. Deoxyadenosine + H2O <=> Deoxyinosine + Ammonia (R02556, EC 3.5.4.4). Catalysed by adenosine deaminase: add.
- Deoxyadenosine <=> Adenine. Deoxyadenosine + Orthophosphate <=> Adenine + 2-Deoxy-D-ribose 1-phosphate (R02557, EC 2.4.2.1). Catalysed by purine-nucleoside phosphorylase: xapA.

## Modules complete in this genome
- Guanine ribonucleotide biosynthesis, IMP => GDP,GTP (M00050)
- Pyrimidine ribonucleotide biosynthesis, UMP => UDP/UTP,CDP/CTP (M00052)
- Deoxyribonucleotide biosynthesis, ADP/GDP/CDP/UDP => dATP/dGTP/dCTP/dUTP (M00053)
- Pyrimidine deoxyribonucleotide biosynthesis, UDP => dTTP (M00938)
